ModelinRefCondition_dgdg183_9_12_15_c (bgoli/cbmpy-dev): Cysteine Metabolism
Organism: an organism or community that the file does not name
6 reactions.
The model file names no subsystems; reactions are grouped by the subsystem or pathway that their identifiers have in BiGG, VMH, KEGG or MetaCyc, so a group may be only a fragment of its pathway.

1. adenylyl-sulfate kinase (ADSK), EC 2.7.1.25
   ATP + Adenosine 5'-phosphosulfate → ADP + H+ + 3'-Phosphoadenylyl sulfate  (cytosol)

2. phosphoadenylyl-sulfate reductase (thioredoxin) (PAPSR), EC 1.8.4.8
   3'-Phosphoadenylyl sulfate + Reduced thioredoxin → 2 H+ + Adenosine 3',5'-bisphosphate + Sulfite + Oxidized thioredoxin  (cytosol)

3. 3',5'-bisphosphate nucleotidase (BPNT), EC 3.1.3.7, 3.1.3.97
   H2O + Adenosine 3',5'-bisphosphate → Phosphate + AMP  (cytosol)

4. Alanyl aminopeptidase (cys-gly) (AMPTASECG), EC 3.4.11.1, 3.4.11.2, 3.4.11.23
   Cys-Gly + H2O → Glycine + L-Cysteine  (cytosol)

5. cysteine transaminase (CYSTA), EC 2.6.1.1, 2.6.1.3
   2-Oxoglutarate + L-Cysteine ⇌ L-Glutamate + Mercaptopyruvate  (cytosol)

6. cysteine synthase (CYSS), EC 2.5.1.47, 2.5.1.65
   O-Acetyl-L-serine + Hydrogen sulfide → H+ + Acetate + L-Cysteine  (cytosol)